ModelinRefCondition_sqdg183_9_12_15_c (bgoli/cbmpy-dev): Fructose and mannose metabolism
Organism: an organism or community that the file does not name
3 reactions.
The model file names no subsystems; reactions are grouped by the subsystem or pathway that their identifiers have in BiGG, VMH, KEGG or MetaCyc, so a group may be only a fragment of its pathway.

1. GDP-L-fucose synthase, EC 1.1.1.271
   H+ + NADPH + GDP-4-dehydro-6-deoxy-D-mannose -> NADP+ + GDP-L-fucose  (cytosol)

2. D-Fructose 1-phosphate D-glyceraldehyde-3-phosphate-lyase, EC 4.1.2.13
   D-Fructose 1-phosphate <-> D-Glyceraldehyde + Dihydroxyacetone phosphate  (cytosol)

3. mannose-1-phosphate guanylyltransferase, EC 2.7.7.13
   H+ + GTP + D-Mannose 1-phosphate -> Diphosphate + GDP-D-mannose  (cytosol)